AGORA2 Acinetobacter baumannii OIFC111, a genome-scale metabolic model of Acinetobacter baumannii OIFC111: subsystems with one or two reactions

Polycyclic aromatic hydrocarbon degradation
- 1-Hydroxy-2-naphthoate + 2 H+ + NADH + O2 => 1,2-Naphthalenediol + CO2 + H2O + NAD+ in the cytosol. Salicylate hydroxylase (EC 1.14.13.1), encoded by ACIN5111_RS20055.
- H+ + NADH + O2 + Salicylic acid, o-Hydroxybenzoic acid => Catechol + CO2 + H2O + NAD+ in the cytosol. salicylate,NADH:oxygen oxidoreductase (1-hydroxylating, decarboxylating) (EC 1.14.13.1), encoded by ACIN5111_RS20055.

Carbon fixation pathways in prokaryotes
- 3-hydroxypropanoyl-CoA(4-) <=> H2O + acryloyl-CoA(4-) in the cytosol. 3-Hydroxypropionyl-CoA hydro-lyase, encoded by ACIN5111_RS16505 or ACIN5111_RS09775 or ACIN5111_RS19405 or ACIN5111_RS08830 or ACIN5111_RS07630 or ACIN5111_RS15720.

Aminobenzoate degradation
- 4-nitrophenyl phosphate(2-) + H2O => H+ + phosphate + 4-Hydroxynitrobenzene, p-Nitrophenol in the cytosol. 4-Nitrophenyl phosphate phosphohydrolase (EC 3.1.3.1, 3.1.3.2, 3.1.3.41), encoded by ACIN5111_RS08045.

Phosphonate and phosphinate metabolism
- (2-Aminoethyl)phosphonate + Pyruvate => L-alanine + Phosphonoacetaldehyde in the cytosol. 2 aminoethylphosphonate pyruvate transaminase (EC 2.6.1.37), encoded by ACIN5111_RS16475.

Nucleotide sugar metabolism
- dTTP + D-Glucose 1-phosphate + H+ => dTDP-glucose(2-) + Diphosphate in the cytosol. Glucose-1-Phosphate Thymidylyltransferase (EC 2.7.7.24), encoded by ACIN5111_RS18000.
- dTDP-glucose(2-) => dTDP-4-dehydro-6-deoxy-alpha-D-glucose(2-) + H2O in the cytosol. DTDPglucose 4, 6-Dehydratase (EC 4.2.1.46), encoded by ACIN5111_RS18010.

Galactose metabolism
- D-Glucose 1-phosphate + H+ + UTP <=> Diphosphate + UDPglucose in the cytosol. UTP-Glucose-1-Phosphate Uridylyltransferase (EC 2.7.7.9), encoded by ACIN5111_RS17945.
- UDPglucose <=> UDP-D-galactose(2-) in the cytosol. UDPglucose 4-Epimerase (EC 5.1.3.2), encoded by ACIN5111_RS05965 or ACIN5111_RS17960.

tRNA Charging
- L-Glutamyl-tRNA(Glu) + H+ + NADPH => L-Glutamate 1-semialdehyde + NADP+ + tRNA (Glu) in the cytosol. glutamyl-tRNA reductase (EC 1.2.1.70), encoded by ACIN5111_RS06460.
- ATP + L-glutamate + tRNA (Glu) => AMP + L-Glutamyl-tRNA(Glu) + Diphosphate in the cytosol. Glutamyl-tRNA synthetase (EC 6.1.1.17), encoded by ACIN5111_RS22035.

Miscellaneous
- CO2 + H2O <=> H+ + Bicarbonate in the cytosol. Carboxylic Acid Dissociation (EC 4.2.1.1), encoded by ACIN5111_RS19195 or ACIN5111_RS22140.

Biosynthesis of siderophore group nonribosomal peptides
- H2O + Isochorismate => 2,3-Dihydro-2,3-dihydroxybenzoate + Pyruvate in the cytosol. isochorismatase (EC 3.3.2.1), encoded by ACIN5111_RS20950.

Transport, extracellular
- H+ + Indolepyruvate <=> CO2 + indol-3-ylacetaldehyde in the cytosol. Indole-3-pyruvate decarboxylase (EC 4.1.1.43, 4.1.1.74), encoded by ACIN5111_RS10240.

Aminophosphonate metabolism
- H2O + Phosphonoacetaldehyde => Acetaldehyde + phosphate in the cytosol. phosphonoacetaldehyde hydrolase (EC 3.11.1.1), encoded by ACIN5111_RS16480.

Oxidative phosphorylation
- H2O + Diphosphate => H+ + 2 phosphate in the cytosol. Inorganic Diphosphatase (EC 3.6.1.1), encoded by ACIN5111_RS22510.

Starch and sucrose metabolism
- D-Glucose 6-phosphate + UDPglucose => H+ + alpha,alpha-Trehalose 6-phosphate + UDP in the cytosol. alpha,alpha-trehalose-phosphate synthase (UDP-forming) (EC 2.4.1.15), encoded by ACIN5111_RS06625.
- H2O + alpha,alpha-Trehalose 6-phosphate => phosphate + Trehalose in the cytosol. trehalose-phosphatase (EC 3.1.3.12), encoded by ACIN5111_RS06620.